Phenylalanine, tyrosine and tryptophan biosynthesis in Homo sapiens
Subsystem of blankName (QuantitativeBiology/ai-hackathon-humangem), a genome-scale metabolic model of Homo sapiens. It holds 157 reactions and 133 genes.

1. MAR03743, EC 2.3.1.13
   CoA + H+ + N-arachidonoylglycine <=> arachidonyl-CoA + glycine  (mitochondria)
   Genes: GLYAT or GLYATL2 or GLYATL1
   Evidence: PMID 10903396, 10079066

2. L-Kynurenine,NADPH:oxygen oxidoreductase (3-hydroxylating) (MAR04220), EC 1.14.13.9
   3-hydroxy-L-kynurenine + H2O + NADP+ <=> H+ + kynurenine + NADPH + O2  (cytosol)
   Genes: KMO

3. MAR04222, EC 2.6.1.7
   AKG + kynurenine => 4-hydroxy-2-quinolinecarboxylic acid + glutamate + H2O  (cytosol)
   Genes: KYAT3 or KYAT1
   Evidence: PMID 10756023, 10756023

4. MAR04246, EC 2.6.1.7
   3-hydroxy-L-kynurenine + AKG <=> glutamate + H2O + xanthurenate  (cytosol)
   Genes: AADAT or KYAT3 or KYAT1
   Evidence: PMID 10559215, 8908429

5. MAR06722, EC 2.6.1.-
   3-hydroxykynurenine-O-beta-D-glucoside + AKG <=> glutamate + H2O + xanthurenate-8-O-beta-D-glucoside  (cytosol)
   Genes: GOT1L1
   Evidence: PMID 10409626

6. L-Phenylalanine:2-oxoglutarate aminotransferase (MAR06725), EC 2.6.1.1, 2.6.1.5, 2.6.1.57
   AKG + phenylalanine <=> glutamate + phenylpyruvate  (cytosol)
   Genes: GOT1 or GOT2 or TAT

7. Phenylpyruvate:oxygen oxidoreductase (hydroxylating,decarboxylating) (MAR06726), EC 1.13.11.27
   O2 + phenylpyruvate => 2-hydroxyphenylacetate + CO2  (cytosol)
   Genes: HPD

8. Phenylpyruvate keto-enol-isomerase (MAR06727), EC 5.3.2.1
   phenylpyruvate => 2-hydroxy-3-phenylpropenoate  (cytosol)
   Genes: MIF

9. MAR04248
   H+ + oxo-xanthurenate <=> xanthurenate  (cytosol)
   Evidence: PMID 8986443, 8908429

10. L-Kynurenine hydrolase (MAR04224), EC 3.7.1.3
   H2O + kynurenine => alanine + anthranilate + H+  (cytosol)
   Genes: KYNU
   Evidence: PMID 12850267, 2243296, 2732805, 377059, 501446, 6027578, 6466295

11. MAR06720
   2 H+ + kynurenine + UDP-glucuronate => 3-hydroxykynurenine-O-beta-D-glucoside + UDP  (cytosol)

12. MAR06721, EC 3.5.4.-
   3-hydroxykynurenine-O-beta-D-glucoside + NADH => 4-(2-amino-3-hydroxyphenyl)-4-oxobutanoic acid-O-glucoside + NAD+ + NH3  (cytosol)
   Evidence: PMID 10409626

13. MAR06723, EC 2.5.1.18
   3-hydroxykynurenine-O-beta-D-glucoside + GSH <=> glutathionyl-3-hydroxykynurenine glucoside + H2O  (cytosol)
   Genes: MGST1 or GSTO2 or GSTP1 or MGST2 or GSTZ1 or GSTT2B or GSTM1 or GSTM5 or GSTM3 or MGST3 or GSTO1 or HPGDS or GSTM4 or GSTA4 or GSTA3 or GSTA5 or GSTK1 or GSTM2 or GSTA1 or GSTA2
   Evidence: PMID 10409626

14. 3-Hydroxy-L-kynurenine hydrolase (MAR04225), EC 3.7.1.3
   3-hydroxy-L-kynurenine + H2O => 3-hydroxyanthranilate + alanine  (cytosol)
   Genes: KYNU

15. MAR04227, EC 1.11.1.6
   2 3-hydroxyanthranilate + 4 O2 => cinnavalininate + 4 H+ + 2 H2O2 + 2 O2-  (cytosol)
   Genes: CAT

16. 2-Amino-3-carboxymuconate semialdehyde carboxy-lyase (MAR04231), EC 4.1.1.45
   2-amino-3-carboxymuconate semialdehyde + H+ => 2-aminomuconate semialdehyde + CO2  (cytosol)
   Genes: ACMSD
   Evidence: PMID 12140278

17. MAR04232
   2-aminomuconate semialdehyde <=> H+ + H2O + picolinic acid  (cytosol)
   Evidence: PMID 9291104

18. 2-Aminomuconate semialdehyde:NAD+ 6-oxidoreductase (MAR04233), EC 1.2.1.32
   2-aminomuconate semialdehyde + H2O + NAD+ => 2-aminomuconate + 2 H+ + NADH  (cytosol)

19. MAR04235, EC 1.5.1.-
   2-aminomuconate + H2O + NADPH => 2-oxoadipate + NADP+ + NH3  (cytosol)

20. glutaryl-CoA:electron-transfer flavoprotein 2,3-oxidoreductase (decarboxylating) (MAR04243), EC 1.3.8.6
   FAD + glutaryl-CoA + H+ => CO2 + crotonyl-CoA + FADH2  (mitochondria)
   Genes: GCDH
   Evidence: PMID 3081514

21. 3-hydroxy-L-kynurenine:2-oxoglutarate aminotransferase (MAR04244), EC 2.6.1.7
   3-hydroxy-L-kynurenine + AKG => 4-(2-amino-3-hydroxyphenyl)-2,4-dioxobutanoate + glutamate  (cytosol)
   Genes: AADAT or KYAT3 or KYAT1
   Evidence: PMID 1017797

22. MAR04245
   4-(2-amino-3-hydroxyphenyl)-2,4-dioxobutanoate => H2O + xanthurenate  (cytosol)
   Evidence: PMID 18124509, 6027578

23. MAR06708
   1-(1,2,3,4,5-pentahydroxypent-1-yl)-1,2,3,4-tetrahydro-beta-carboline-3-carboxylate + H2O <=> mannose + tryptophan  (cytosol)
   Evidence: PMID 10493906

24. L-tryptophan:oxygen 2,3-oxidoreductase (decyclizing) (MAR04214), EC 1.13.11.11, 1.13.11.52
   O2 + tryptophan => L-formylkynurenine  (cytosol)
   Genes: IDO1 or TDO2 or IDO2
   Evidence: PMID 10564724, 446865, 7514170

25. MAR04216, EC 3.5.1.49, 3.5.1.9
   H2O + L-formylkynurenine => formate + H+ + kynurenine  (cytosol)
   Genes: AFMID

26. Formylkynurenine hydrolase (MAR04218), EC 3.7.1.3
   H2O + L-formylkynurenine => alanine + formylanthranilate + H+  (cytosol)
   Genes: KYNU
   Evidence: PMID 11354681, 162555, 17334708, 1772066

27. N-Formylanthranilate amidohydrolase (MAR04219), EC 3.5.1.9
   formylanthranilate + H2O => anthranilate + formate + H+  (cytosol)
   Genes: AFMID
   Evidence: PMID 4140137, 4190298

28. L-tryptophan decarboxy-lyase (MAR06707), EC 4.1.1.28
   H+ + tryptophan => CO2 + tryptamine  (cytosol)
   Genes: DDC

29. S-Adenosyl-L-methionine:amine N-methyltransferase (MAR06711), EC 2.1.1.49
   SAM + tryptamine => H+ + N-methyltryptamine + SAH  (cytosol)
   Genes: INMT

30. MAR06712
   1,2,3,4-tetrahydro-beta-carboline + H2O <=> formaldehyde + tryptamine  (cytosol)
   Evidence: PMID 8891913

31. MAR06742
   4,6,7-trihydroxy-1,2,3,4-tetrahydroisoquinoline + H2O <=> formaldehyde + noradrenaline  (cytosol)
   Evidence: PMID 8891913

32. MAR06744
   H+ + H2O + N-methyl-4,6,7-trihydroxy-1,2,3,4-tetrahydroisoquinoline <=> adrenaline + formaldehyde  (cytosol)
   Evidence: PMID 8891913

33. 4-[(1R)-1-Hydroxy-2-(methylamino)ethyl]-1,2-benzenediol:oxygen oxidoreductase(deaminating)(flavin-containing) (MAR06745), EC 1.4.3.4
   adrenaline + H2O + O2 => 3,4-dihydroxymandelaldehyde + H2O2 + methylamine  (cytosol)
   Genes: MAOB or MAOA

34. 3,4-Dihydroxymandelaldehyde:NAD+ oxidoreductase (MAR06753), EC 1.2.1.5
   3,4-dihydroxymandelaldehyde + H2O + NAD+ => 3,4-dihydroxymandelate + 2 H+ + NADH  (cytosol)
   Genes: ALDH3B1 or ALDH3A1 or ALDH3B2 or ALDH1A3
   Evidence: PMID 10424772, 11958479, 3466164

35. S-Adenosyl-L-methionine:catechol O-methyltransferase (MAR06755), EC 2.1.1.6
   3,4-dihydroxymandelate + SAM <=> H+ + SAH + vanillylmandelate  (cytosol)
   Genes: COMT or LRRC51

36. 3,4-Dihydroxymandelaldehyde:NADP+ oxidoreductase (MAR06754), EC 1.2.1.5
   3,4-dihydroxymandelaldehyde + H2O + NADP+ => 3,4-dihydroxymandelate + 2 H+ + NADPH  (cytosol)
   Genes: ALDH3B1 or ALDH3A1 or ALDH3B2 or ALDH1A3
   Evidence: PMID 11790142, 12604221

37. 3,4-dihydroxyphenylethyleneglycol:NAD+ oxidoreductase (MAR06756), EC 1.1.1.1
   3,4-dihydroxymandelaldehyde + H+ + NADH <=> 3,4-dihydroxyphenylethyleneglycol + NAD+  (cytosol)
   Genes: ADHFE1 or ADH6 or ADH1A or ADH7 or ADH1B or ADH5 or ADH4 or ADH1C

38. S-Adenosyl-L-methionine:catechol O-methyltransferase (MAR06757), EC 2.1.1.6
   3,4-dihydroxyphenylethyleneglycol + SAM => 3-methoxy-4-hydroxyphenylethyleneglycol + H+ + SAH  (cytosol)
   Genes: COMT or LRRC51

39. S-Adenosyl-L-methionine:catechol O-methyltransferase (MAR06746), EC 2.1.1.6
   adrenaline + SAM => H+ + L-metanephrine + SAH  (cytosol)
   Genes: COMT or LRRC51

40. L-Metanephrine:oxygen oxidoreductase (deaminating) (flavin-containing) (MAR06747), EC 1.4.3.4
   H2O + L-metanephrine + O2 => 3-methoxy-4-hydroxyphenylglycolaldehyde + H2O2 + methylamine  (cytosol)
   Genes: MAOB or MAOA

41. 3-Methoxy-4-hydroxyphenylglycolaldehyde:NAD+ oxidoreductase (MAR06748), EC 1.2.1.5
   3-methoxy-4-hydroxyphenylglycolaldehyde + H2O + NAD+ => 2 H+ + NADH + vanillylmandelate  (cytosol)
   Genes: ALDH3B1 or ALDH3A1 or ALDH3B2 or ALDH1A3
   Evidence: PMID 17379813, 18621017

42. 3-Methoxy-4-hydroxyphenylglycolaldehyde:NADP+ oxidoreductase (MAR06749), EC 1.2.1.5
   3-methoxy-4-hydroxyphenylglycolaldehyde + H2O + NADP+ => 2 H+ + NADPH + vanillylmandelate  (cytosol)
   Genes: ALDH3B1 or ALDH3A1 or ALDH3B2 or ALDH1A3
   Evidence: PMID 17379813, 18621017

43. MAR06818
   adrenaline + O2 => adrenochrome + H+ + 2 H2O  (cytosol)

44. MAR06819, EC 1.6.5.5
   adrenochrome-O-semiquinone + H+ + NADP+ <=> adrenochrome + NADPH  (cytosol)
   Genes: CRYZ
   Evidence: PMID 9164836

45. MAR06820, EC 2.5.1.18
   5-S-glutathionyl-adrenochrome hydroquinone <=> adrenochrome + GSH  (cytosol)
   Genes: MGST1 or GSTO2 or GSTP1 or MGST2 or GSTZ1 or GSTT2B or GSTM1 or GSTM5 or GSTM3 or MGST3 or GSTO1 or HPGDS or GSTM4 or GSTA4 or GSTA3 or GSTA5 or GSTK1 or GSTM2 or GSTA1 or GSTA2
   Evidence: PMID 9164836, 9038184

46. MAR06811, EC 2.5.1.18
   5-S-glutathionyl-dopamine <=> dopamine-O-quinone + GSH  (cytosol)
   Genes: MGST1 or GSTO2 or GSTP1 or MGST2 or GSTZ1 or GSTT2B or GSTM1 or GSTM5 or GSTM3 or MGST3 or GSTO1 or HPGDS or GSTM4 or GSTA4 or GSTA3 or GSTA5 or GSTK1 or GSTM2 or GSTA1 or GSTA2
   Evidence: PMID 9164836, 10903891

47. MAR06813, EC 1.11.1.7, 1.11.1.8, 1.11.2.2
   dopamine-O-quinone + H2O2 => dopaminochrome + H+ + 2 H2O  (cytosol)
   Genes: MPO or TPO or PRDX6 or EPX or LPO

48. MAR06814, EC 1.6.5.5
   aminochrome-O-semiquinone + NADP+ <=> dopaminochrome + NADPH  (cytosol)
   Genes: CRYZ

49. MAR06815, EC 2.5.1.18
   5-S-glutathionyl-aminochrome reduced <=> dopaminochrome + GSH  (cytosol)
   Genes: MGST1 or GSTO2 or GSTP1 or MGST2 or GSTZ1 or GSTT2B or GSTM1 or GSTM5 or GSTM3 or MGST3 or GSTO1 or HPGDS or GSTM4 or GSTA4 or GSTA3 or GSTA5 or GSTK1 or GSTM2 or GSTA1 or GSTA2
   Evidence: PMID 9503014, 8307579, 9480897, 9480897, 2034681, 2345169, 2345169, 8276420, 8473333, 1885604, 7587384, 8617495, 7789971, 9396740, 9417084, 8703034, 9278457, 10783391, 12618591, 12618591, 12042665, 12720545, 14742434

50. MAR06817, EC 1.6.5.5
   dopaminochrome + H+ + NADPH <=> leukoaminochrome + NADP+  (cytosol)
   Genes: CRYZ
   Evidence: PMID 9164836

51. MAR06824, EC 2.5.1.18
   5-S-glutathionyl-noradrenochrome hydroquinone <=> GSH + noradrenochrome  (cytosol)
   Genes: MGST1 or GSTO2 or GSTP1 or MGST2 or GSTZ1 or GSTT2B or GSTM1 or GSTM5 or GSTM3 or MGST3 or GSTO1 or HPGDS or GSTM4 or GSTA4 or GSTA3 or GSTA5 or GSTK1 or GSTM2 or GSTA1 or GSTA2
   Evidence: PMID 9038184, 9164836

52. MAR06883, EC 2.5.1.18
   5-S-glutathionyl-L-dopa <=> GSH + L-dopaquinone  (cytosol)
   Genes: MGST1 or GSTO2 or GSTP1 or MGST2 or GSTZ1 or GSTT2B or GSTM1 or GSTM5 or GSTM3 or MGST3 or GSTO1 or HPGDS or GSTM4 or GSTA4 or GSTA3 or GSTA5 or GSTK1 or GSTM2 or GSTA1 or GSTA2
   Evidence: PMID 10903891, 10903891, 10903891, 10903891

53. MAR06886, EC 2.5.1.18
   5-S-glutathionyl-dopachrome hydroquinone <=> GSH + L-dopachrome  (cytosol)
   Genes: MGST1 or GSTO2 or GSTP1 or MGST2 or GSTZ1 or GSTT2B or GSTM1 or GSTM5 or GSTM3 or MGST3 or GSTO1 or HPGDS or GSTM4 or GSTA4 or GSTA3 or GSTA5 or GSTK1 or GSTM2 or GSTA1 or GSTA2
   Evidence: PMID 10903891

54. MAR06876
   2-carboxy-2,3-dihydro-5,6-dihydroxyindole + L-dopaquinone <=> L-dopa + L-dopachrome  (cytosol)
   Evidence: PMID 11744399

55. MAR06730, EC 2.1.1.6
   L-dopa + SAM => 3-O-methyldopa + H+ + SAH  (cytosol)
   Genes: COMT or LRRC51
   Evidence: PMID 12075857

56. 3,4-Dihydroxy-L-phenylalanine carboxy-lyase (MAR06731), EC 4.1.1.28
   H+ + L-dopa => CO2 + dopamine  (cytosol)
   Genes: DDC

57. MAR06734
   H2O + salsolinol <=> acetaldehyde + dopamine  (cytosol)
   Evidence: PMID 8891913, 10556560, 8891913, 10556560, 8891913, 10556560

58. MAR06765
   3-methoxytyramine + acetaldehyde <=> H2O + N-methylsalsolinol  (cytosol)
   Evidence: PMID 8891913, 10556560, 8891913, 8891913, 10556560, 10556560

59. MAR06738
   H2O + salsolinol-1-carboxylate <=> dopamine + pyruvate  (cytosol)
   Evidence: PMID 10556560, 10556560, 8891914, 8891914, 8891914, 10556560

60. dopamine,ascorbate:oxygen oxidoreductase (beta-hydroxylating) (MAR06741), EC 1.14.17.1
   ascorbate + dopamine + O2 => dehydroascorbic acid + H2O + noradrenaline  (cytosol)
   Genes: DBH

61. S-Adenosyl-L-methionine:phenylethanolamine N-methyltransferase (MAR06743), EC 2.1.1.28
   noradrenaline + SAM => adrenaline + H+ + SAH  (cytosol)
   Genes: PNMT

62. S-Adenosyl-L-methionine:catechol O-methyltransferase (MAR06750), EC 2.1.1.6
   noradrenaline + SAM => H+ + normetanephrine + SAH  (cytosol)
   Genes: COMT or LRRC51

63. L-Normetanephrine:oxygen oxidoreductase (deaminating) (copper-containing) (MAR06751), EC 1.4.3.4
   H2O + normetanephrine + O2 => 3-methoxy-4-hydroxyphenylglycolaldehyde + H+ + H2O2 + NH3  (cytosol)
   Genes: MAOB or MAOA

64. 4-[(1R)-2-Amino-1-hydroxyethyl]-1,2-benzenediol:oxygen oxidoreductase(deaminating)(flavin-containing) (MAR06752), EC 1.4.3.4
   H2O + noradrenaline + O2 => 3,4-dihydroxymandelaldehyde + H+ + H2O2 + NH3  (cytosol)
   Genes: MAOB or MAOA

65. MAR06822
   noradrenaline => 5 H+ + noradrenochrome  (cytosol)

66. MAR06823, EC 1.6.5.5
   H+ + NADP+ + noradrenochrome-O-semiquinone <=> NADPH + noradrenochrome  (cytosol)
   Genes: CRYZ
   Evidence: PMID 9164836

67. 4-(2-aminoethyl)-1,2-benzenediol:oxygen oxidoreductase(deaminating)(flavin-containing) (MAR06758), EC 1.4.3.4, 1.4.3.6, 1.4.3.21, 1.4.3.22
   dopamine + H2O + O2 => 3,4-dihydroxyphenylacetaldehyde + H+ + H2O2 + NH3  (cytosol)
   Genes: AOC1 or MAOB or AOC3 or AOC2 or MAOA

68. 3,4-Dihydroxyphenylacetaldehyde hydro-lyase (adding dopamine) (MAR06759), EC 4.2.1.78
   3,4-dihydroxyphenylacetaldehyde + dopamine <=> H2O + norlaudanosoline  (cytosol)
   Evidence: PMID 8891913, 10556560, 8891913, 8891913, 10556560, 10556560

69. 3,4-dihydroxyphenylacetaldehyde:NAD+ oxidoreductase (MAR06760), EC 1.2.1.5
   3,4-dihydroxyphenylacetaldehyde + H2O + NAD+ => 3,4-dihydroxyphenylacetate + 2 H+ + NADH  (cytosol)
   Genes: ALDH3B1 or ALDH3A1 or ALDH3B2 or ALDH1A3

70. S-Adenosyl-L-methionine:catechol O-methyltransferase (MAR06762), EC 2.1.1.6
   3,4-dihydroxyphenylacetate + SAM => H+ + homovanillate + SAH  (cytosol)
   Genes: COMT or LRRC51

71. 3,4-Dihydroxyphenylacetaldehyde:NADP+ oxidoreductase (MAR06761), EC 1.2.1.5
   3,4-dihydroxyphenylacetaldehyde + H2O + NADP+ => 3,4-dihydroxyphenylacetate + 2 H+ + NADPH  (cytosol)
   Genes: ALDH3B1 or ALDH3A1 or ALDH3B2 or ALDH1A3

72. S-Adenosyl-L-methionine:catechol O-methyltransferase (MAR06763), EC 2.1.1.6
   dopamine + SAM => 3-methoxytyramine + H+ + SAH  (cytosol)
   Genes: COMT or LRRC51

73. 3-Methoxytyramine:oxygen oxidoreductase (deaminating) (copper-containing) (MAR06764), EC 1.4.3.4
   3-methoxytyramine + H2O + O2 => 3-methoxy-4-hydroxyphenylacetaldehyde + H+ + H2O2 + NH3  (cytosol)
   Genes: MAOB or MAOA

74. 3-Methoxy-4-hydroxyphenylacetaldehyde:NAD+ oxidoreductase (MAR06766), EC 1.2.1.5
   3-methoxy-4-hydroxyphenylacetaldehyde + H2O + NAD+ => 2 H+ + homovanillate + NADH  (cytosol)
   Genes: ALDH3B1 or ALDH3A1 or ALDH3B2 or ALDH1A3
   Evidence: PMID 17379813, 18621017

75. 3-Methoxy-4-hydroxyphenylacetaldehyde:NADP+ oxidoreductase (MAR06767), EC 1.2.1.5
   3-methoxy-4-hydroxyphenylacetaldehyde + H2O + NADP+ => 2 H+ + homovanillate + NADPH  (cytosol)
   Genes: ALDH3B1 or ALDH3A1 or ALDH3B2 or ALDH1A3
   Evidence: PMID 1898068

76. MAR06807
   6,7-dihydroxy-1,2,3,4-tetrahydroisoquinoline + H2O <=> dopamine + formaldehyde  (cytosol)
   Evidence: PMID 8891913

77. MAR06808, EC 1.11.1.7
   dopamine + H2O2 => dopamine-O-quinone + 2 H2O  (cytosol)
   Genes: PRDX6 or EPX or PXDN or LPO
   Evidence: PMID 9164836

78. MAR06878
   5-(S-L-cysteinyl)-dopaquinone + L-dopa <=> 5-S-cysteinyldopa + L-dopaquinone  (cytosol)
   Evidence: PMID 10903891, 10903891, 10903891

79. MAR06877
   5-S-cysteinyldopa <=> cysteine + L-dopaquinone  (cytosol)
   Evidence: PMID 8931873, 8819121, 8819121, 8931873, 8819121, 8931873

80. MAR06875
   2-carboxy-2,3-dihydro-5,6-dihydroxyindole + H+ <=> L-dopaquinone  (cytosol)
   Evidence: PMID 11744399

81. MAR06880
   1,4-benzothiazine-O-quinonimine + 5-S-cysteinyldopa <=> 3,4-dihydro-1,4-benzothiazine-3-carboxylate + 5-(S-L-cysteinyl)-dopaquinone  (cytosol)
   Evidence: PMID 10490271, 10806337

82. MAR06881
   3,4-dihydro-1,4-benzothiazine-3-carboxylate => benzothiazine + CO2 + H+  (cytosol)
   Evidence: PMID 10806337, 10490271

83. MAR06882
   3,5-dihydroxy-3,4-dihydro-1,4-benzothiazine <=> benzothiazine + H2O  (cytosol)
   Evidence: PMID 10806337, 10490271

84. MAR06879
   1,4-benzothiazine-O-quinonimine + H+ + H2O <=> 5-(S-L-cysteinyl)-dopaquinone  (cytosol)
   Evidence: PMID 10490271, 10806337

85. MAR06885, EC 1.6.5.5
   L-dopachrome + NADPH <=> dopachrome-O-semiquinone + H+ + NADP+  (cytosol)
   Genes: CRYZ
   Evidence: PMID 12582999, 10903891, 10903891, 12582999, 10903891, 12582999, 10903891, 12582999

86. L-Dopachrome delta7-delta2-isomerase (MAR06888), EC 5.3.3.12
   L-dopachrome => 5,6-dihydroxyindole-2-carboxylate  (cytosol)
   Genes: DCT

87. MAR06889, EC 1.1.3.-, 1.14.18.1
   5,6-dihydroxyindole-2-carboxylate + O2 => 5,6-indolequinone-2-carboxylate + H2O2  (cytosol)
   Genes: TYR or TYRP1
   Evidence: PMID 11171088, 11171088

88. Tryptamine:oxygen oxidoreductase(deaminating) (MAR06713), EC 1.4.3.4, 1.4.3.22
   H2O + O2 + tryptamine => H+ + H2O2 + indole-3-acetaldehyde + NH3  (cytosol)
   Genes: AOC1 or MAOB or MAOA

89. Indole-3-acetaldehyde:NAD+ oxidoreductase (MAR06714), EC 1.2.1.3
   H2O + indole-3-acetaldehyde + NAD+ => 2 H+ + indoleacetate + NADH  (cytosol)
   Genes: ALDH3A2 or ALDH2 or ALDH1B1 or ALDH9A1 or ALDH7A1

90. S-adenosyl-L-methionine:(indol-3-yl)acetate O-methyltransferase (MAR06715), EC 2.1.1.6
   indoleacetate + SAM => methyl-indole-3-acetate + SAH  (cytosol)
   Genes: COMT or LRRC51
   Evidence: PMID 8527006

91. MAR06709
   beta-carboline + 2 H2O <=> tryptophan  (cytosol)

92. 5-hydroxy-L-tryptophan:oxygen 2,3-dioxygenase (indole-decyclizing) (MAR06716), EC 1.13.11.52
   5-hydroxy-L-tryptophan + O2 => 5-hydroxy-N-formylkynurenine  (cytosol)
   Genes: IDO1 or IDO2

93. Aryl-formylamine amidohydrolase (MAR06717), EC 3.5.1.9
   5-hydroxy-N-formylkynurenine + H2O => 5-hydroxykynurenine + formate + H+  (cytosol)
   Genes: AFMID

94. 5-Hydroxykynurenamine decarboxy-lyase (MAR06718), EC 4.1.1.28
   5-hydroxykynurenine + H+ => 5-hydroxykynurenamine + CO2  (cytosol)
   Genes: DDC

95. 5-Hydroxykynurenamine:oxygen oxidoreductase(deaminating)(flavin-containing) (MAR06719), EC 1.4.3.4
   5-hydroxykynurenamine + O2 => 4,6-dihydroxyquinoline + H+ + H2O2 + NH3  (cytosol)
   Genes: MAOB or MAOA

96. MAR06735, EC 2.1.1.6
   salsolinol + SAM => H+ + SAH + salsoline  (cytosol)
   Genes: COMT or LRRC51
   Evidence: PMID 8891913, 10556560, 8891913, 10556560, 10556560, 8891913, 8891913, 10556560

97. MAR06736, EC 2.1.1.6
   salsolinol + SAM => H+ + N-methylsalsolinol + SAH  (cytosol)
   Genes: COMT or LRRC51
   Evidence: PMID 10556560, 8891913, 10556560, 8891913, 10556560, 8891913, 10556560, 8891913

98. MAR06739, EC 2.1.1.6
   salsolinol-1-carboxylate + SAM => H+ + SAH + salsoline-1-carboxylate  (cytosol)
   Genes: COMT or LRRC51
   Evidence: PMID 8891913, 10556560, 10556560, 8891913, 10556560, 10556560, 8891913, 8891913

99. MAR06740, EC 4.1.1.28
   salsolinol-1-carboxylate => 1,2-dehydrosalsolinol + CO2 + 2 H+  (cytosol)
   Genes: DDC
   Evidence: PMID 10556560, 8891913, 10556560, 8891913, 10556560, 8891913, 10556560, 8891913

100. MAR06792
   4-hydroxy-3-nitrophenylacetate + 2 H+ <=> 4-hydroxyphenylacetate + nitrite  (cytosol)
   Evidence: PMID 9586954

101. MAR06798, EC 2.4.1.17
   3,5,3-triiodo-L-thyronine-beta-D-glucuronoside + H+ + UDP <=> triiodothyronine + UDP-glucuronate  (cytosol)
   Genes: UGT2B10 or UGT2A3 or UGT2B28 or UGT3A1 or UGT2B4 or UGT1A6 or UGT3A2 or UGT2B7 or UGT2A1 or UGT2B15 or UGT2B17 or UGT2B11 or UGT1A5 or UGT1A9 or UGT1A1 or UGT1A8 or UGT1A10 or UGT1A3 or UGT1A7 or UGT1A4
   Evidence: PMID 7263841, 8405382

102. MAR06826, EC 1.97.1.10, 1.97.1.11
   3,3-diiodo-L-thyronine + iodide + NADP+ <=> NADPH + triiodothyronine  (cytosol)
   Genes: DIO3 or DIO2 or DIO1

103. MAR06840, EC 1.97.1.10
   3,5-diiodo-L-thyronine + iodide + NADP+ <=> NADPH + triiodothyronine  (cytosol)
   Genes: DIO2 or DIO1

104. 3,3',5-triiodo-L-thyronine,iodide:acceptor oxidoreductase (iodinating) (MAR06854), EC 1.97.1.10
   iodide + NADP+ + triiodothyronine <=> NADPH + thyroxine  (cytosol)
   Genes: DIO2 or DIO1

105. MAR06800, EC 2.4.1.17
   3,5,3,5-tetraiodo-L-thyronine-beta-D-glucuronoside + H+ + UDP <=> thyroxine + UDP-glucuronate  (cytosol)
   Genes: UGT2B10 or UGT2A3 or UGT2B28 or UGT3A1 or UGT2B4 or UGT1A6 or UGT3A2 or UGT2B7 or UGT2A1 or UGT2B15 or UGT2B17 or UGT2B11 or UGT1A5 or UGT1A9 or UGT1A1 or UGT1A8 or UGT1A10 or UGT1A3 or UGT1A7 or UGT1A4
   Evidence: PMID 7263841, 8405382

106. MAR06828, EC 2.4.1.17
   3,3-diiodo-L-thyronine + UDP-glucuronate => 3,3-diiodo-L-thyronine-beta-D-glucuronoside + H+ + UDP  (cytosol)
   Genes: UGT2B10 or UGT2A3 or UGT2B28 or UGT3A1 or UGT2B4 or UGT1A6 or UGT3A2 or UGT2B7 or UGT2A1 or UGT2B15 or UGT2B17 or UGT2B11 or UGT1A5 or UGT1A9 or UGT1A1 or UGT1A8 or UGT1A10 or UGT1A3 or UGT1A7 or UGT1A4
   Evidence: PMID 7263841

107. MAR06836, EC 2.4.1.17
   3,3,5-triiodo-L-thyronine-beta-D-glucuronoside + H+ + UDP <=> reverse triiodthyronine + UDP-glucuronate  (cytosol)
   Genes: UGT2B10 or UGT2A3 or UGT2B28 or UGT3A1 or UGT2B4 or UGT1A6 or UGT3A2 or UGT2B7 or UGT2A1 or UGT2B15 or UGT2B17 or UGT2B11 or UGT1A5 or UGT1A9 or UGT1A1 or UGT1A8 or UGT1A10 or UGT1A3 or UGT1A7 or UGT1A4
   Evidence: PMID 1339448, 7263841, 8405382

108. MAR06834, EC 1.97.1.10
   3,3-diiodo-L-thyronine + iodide + NADP+ <=> NADPH + reverse triiodthyronine  (cytosol)
   Genes: DIO2 or DIO1

109. MAR06838, EC 2.8.2.-
   PAPS + reverse triiodthyronine => 3,5,3-triiodothyronine-4-sulfate + H+ + PAP  (cytosol)
   Genes: SULT1B1 or SULT1C2
   Evidence: PMID 10199779, 9463486, 8767510, 11397879, 12039030

110. MAR06839, EC 3.1.6.2
   3,5,3-triiodothyronine-4-sulfate + H2O => H+ + reverse triiodthyronine + sulfate  (cytosol)
   Genes: STS
   Evidence: PMID 3988241, 8767510, 2765556, 7263841, 11861502

111. MAR06842, EC 2.4.1.17
   3,5-diiodo-L-thyronine-beta-D-glucuronoside + H+ + UDP <=> 3,5-diiodo-L-thyronine + UDP-glucuronate  (cytosol)
   Genes: UGT2B10 or UGT2A3 or UGT2B28 or UGT3A1 or UGT2B4 or UGT1A6 or UGT3A2 or UGT2B7 or UGT2A1 or UGT2B15 or UGT2B17 or UGT2B11 or UGT1A5 or UGT1A9 or UGT1A1 or UGT1A8 or UGT1A10 or UGT1A3 or UGT1A7 or UGT1A4
   Evidence: PMID 3988241, 7263841, 8333863

112. MAR06844, EC 2.8.2.-
   3,5-diiodo-L-thyronine + PAPS => 3,5-diiodo-L-thyronine-4-O-sulfate + H+ + PAP  (cytosol)
   Genes: SULT1B1 or SULT1C2
   Evidence: PMID 10199779, 9463486, 8767510, 11397879, 12039030

113. MAR06845, EC 3.1.6.2
   3,5-diiodo-L-thyronine-4-O-sulfate + H2O => 3,5-diiodo-L-thyronine + H+ + sulfate  (cytosol)
   Genes: STS
   Evidence: PMID 3988241, 8767510, 2765556, 7263841, 11861502

114. MAR06848, EC 1.97.1.10
   3,5-diiodo-L-thyronine + NADPH <=> 3-monoiodo-L-thyronine + iodide + NADP+  (cytosol)
   Genes: DIO2 or DIO1

115. MAR06850, EC 2.8.2.-
   3-monoiodo-L-thyronine + PAPS => 3-monoiodo-L-thyronine-4-O-sulfate + H+ + PAP  (cytosol)
   Genes: SULT1B1 or SULT1C2
   Evidence: PMID 10199779, 9463486, 8767510, 11397879, 12039030

116. MAR06851, EC 3.1.6.2
   3-monoiodo-L-thyronine-4-O-sulfate + H2O => 3-monoiodo-L-thyronine + H+ + sulfate  (cytosol)
   Genes: STS
   Evidence: PMID 3988241, 8767510, 2765556, 7263841, 11861502

117. MAR06806
   2 H+ + N,N-dimethylindoliumolate <=> N,N-dimethyldopaminequinone  (cytosol)
   Evidence: PMID 10620346

118. MAR06830, EC 2.4.1.17
   3,3-diiodo-L-thyronine + UDP-glucuronate => 3,3-diiodo-L-thyronine-beta-D-glucuronoside + H+ + UDP  (endoplasmic reticulum)
   Genes: UGT2B10 or UGT2A3 or UGT2B28 or UGT3A1 or UGT2B4 or UGT1A6 or UGT3A2 or UGT2B7 or UGT2A1 or UGT2B15 or UGT2B17 or UGT2B11 or UGT1A5 or UGT1A9 or UGT1A1 or UGT1A8 or UGT1A10 or UGT1A3 or UGT1A7 or UGT1A4
   Evidence: PMID 7263841

119. MAR06843, EC 2.4.1.17
   3,5-diiodo-L-thyronine + UDP-glucuronate => 3,5-diiodo-L-thyronine-beta-D-glucuronoside + H+ + UDP  (endoplasmic reticulum)
   Genes: UGT2B10 or UGT2A3 or UGT2B28 or UGT3A1 or UGT2B4 or UGT1A6 or UGT3A2 or UGT2B7 or UGT2A1 or UGT2B15 or UGT2B17 or UGT2B11 or UGT1A5 or UGT1A9 or UGT1A1 or UGT1A8 or UGT1A10 or UGT1A3 or UGT1A7 or UGT1A4
   Evidence: PMID 3988241, 7263841, 8333863

120. MAR06849, EC 1.97.1.10
   3,5-diiodo-L-thyronine + NADPH <=> 3-monoiodo-L-thyronine + iodide + NADP+  (endoplasmic reticulum)
   Genes: DIO2 or DIO1

121. MAR06827, EC 1.97.1.10, 1.97.1.11
   3,3-diiodo-L-thyronine + iodide + NADP+ <=> NADPH + triiodothyronine  (endoplasmic reticulum)
   Genes: DIO3 or DIO2 or DIO1

122. MAR06799, EC 2.4.1.17
   triiodothyronine + UDP-glucuronate => 3,5,3-triiodo-L-thyronine-beta-D-glucuronoside + H+ + UDP  (endoplasmic reticulum)
   Genes: UGT2B10 or UGT2A3 or UGT2B28 or UGT3A1 or UGT2B4 or UGT1A6 or UGT3A2 or UGT2B7 or UGT2A1 or UGT2B15 or UGT2B17 or UGT2B11 or UGT1A5 or UGT1A9 or UGT1A1 or UGT1A8 or UGT1A10 or UGT1A3 or UGT1A7 or UGT1A4
   Evidence: PMID 7263841, 8405382

123. MAR06841, EC 1.97.1.10
   3,5-diiodo-L-thyronine + iodide + NADP+ <=> NADPH + triiodothyronine  (endoplasmic reticulum)
   Genes: DIO2 or DIO1

124. 3,3',5-triiodo-L-thyronine,iodide:acceptor oxidoreductase (iodinating) (MAR06855), EC 1.97.1.10
   iodide + NADP+ + triiodothyronine <=> NADPH + thyroxine  (endoplasmic reticulum)
   Genes: DIO2 or DIO1

125. MAR06801, EC 2.4.1.17
   thyroxine + UDP-glucuronate => 3,5,3,5-tetraiodo-L-thyronine-beta-D-glucuronoside + H+ + UDP  (endoplasmic reticulum)
   Genes: UGT2B10 or UGT2A3 or UGT2B28 or UGT3A1 or UGT2B4 or UGT1A6 or UGT3A2 or UGT2B7 or UGT2A1 or UGT2B15 or UGT2B17 or UGT2B11 or UGT1A5 or UGT1A9 or UGT1A1 or UGT1A8 or UGT1A10 or UGT1A3 or UGT1A7 or UGT1A4
   Evidence: PMID 7263841, 8405382

126. MAR06835, EC 1.97.1.10
   3,3-diiodo-L-thyronine + iodide + NADP+ <=> NADPH + reverse triiodthyronine  (endoplasmic reticulum)
   Genes: DIO2 or DIO1

127. MAR06837, EC 2.4.1.17
   reverse triiodthyronine + UDP-glucuronate => 3,3,5-triiodo-L-thyronine-beta-D-glucuronoside + H+ + UDP  (endoplasmic reticulum)
   Genes: UGT2B10 or UGT2A3 or UGT2B28 or UGT3A1 or UGT2B4 or UGT1A6 or UGT3A2 or UGT2B7 or UGT2A1 or UGT2B15 or UGT2B17 or UGT2B11 or UGT1A5 or UGT1A9 or UGT1A1 or UGT1A8 or UGT1A10 or UGT1A3 or UGT1A7 or UGT1A4
   Evidence: PMID 1339448, 7263841, 8405382

128. L-phenylalanine:oxygen 2-oxidoreductase (decarboxylating) (MAR07628), EC 1.11.1.7
   O2 + phenylalanine => 2-phenylacetamide + CO2 + H2O  (cytosol)
   Genes: PRDX6 or EPX or PXDN or LPO

129. 2-phenylacetamide amidohydrolase (MAR07756), EC 3.5.1.4
   2-phenylacetamide + H2O => H+ + NH3 + phenylacetate  (cytosol)
   Genes: FAAH2

130. Phenylacetate:CoA ligase (MAR08794)
   ATP + CoA + phenylacetate => AMP + phenylacetyl-CoA + PPi  (cytosol)

131. Phenylacetyl-CoA:L-glutamine alpha-N-phenylacetyltransferase (MAR08795)
   glutamine + phenylacetyl-CoA => CoA + phenylacetylglutamine  (cytosol)

132. phenylacetyl-CoA:glycine N-phenylacetyltransferase (MAR08796), EC 2.3.1.13
   glycine + phenylacetyl-CoA => CoA + H+ + phenylacetylglycine  (cytosol)
   Genes: GLYAT

133. L-phenylalanine,tetrahydrobiopterin:oxygen oxidoreductase(4-hydroxylating) (MAR08539), EC 1.14.16.1
   O2 + phenylalanine + tetrahydrobiopterin => 4alpha-hydroxytetrahydrobiopterin + tyrosine  (cytosol)
   Genes: PAH

134. L-Tyrosine,tetrahydrobiopterin:oxygen oxidoreductase (3-hydroxylating) (MAR06728), EC 1.14.16.2
   O2 + tetrahydrobiopterin + tyrosine => dihydrobiopterin + H2O + L-dopa  (cytosol)
   Genes: TH

135. L-Tyrosine:oxygen oxidoreductase (MAR06729), EC 1.14.18.1
   2 H+ + O2 + tyrosine => H2O + L-dopa  (cytosol)
   Genes: TYR

136. L-tyrosine:2-oxoglutarate aminotransferase (MAR06768), EC 2.6.1.1, 2.6.1.5, 2.6.1.57
   AKG + tyrosine => 4-hydroxyphenylpyruvate + glutamate  (cytosol)
   Genes: GOT1 or GOT2 or TAT
   Evidence: PMID 15865, 3207426, 4396841, 7719646, 7999802

137. 3-(4-Hydroxyphenyl)pyruvate keto-enol-isomerase (MAR06771), EC 5.3.2.1
   4-hydroxyphenylpyruvate => 2-hydroxy-3-(4-hydroxyphenyl)propenoate  (cytosol)
   Genes: MIF

138. 4-Hydroxyphenylpyruvate:oxygen oxidoreductase (hydroxylating,decarboxylating) (MAR06772), EC 1.13.11.27
   4-hydroxyphenylpyruvate + O2 => CO2 + homogentisate  (cytosol)
   Genes: HPD
   Evidence: PMID 2014797, 3037254, 4627454

139. Homogentisate:oxygen 1,2-oxidoreductase (decyclizing) (MAR06774), EC 1.13.11.5
   homogentisate + O2 => 4-maleylacetoacetate + H+  (cytosol)
   Genes: HGD
   Evidence: PMID 7705358, 9244427

140. 4-Maleylacetoacetate cis-trans-isomerase (MAR06776), EC 5.2.1.2
   4-maleylacetoacetate => fumarylacetoacetate  (cytosol)
   Genes: GSTZ1

141. 4-fumarylacetoacetate fumarylhydrolase (MAR06778), EC 3.7.1.2
   fumarylacetoacetate + H2O => acetoacetate + fumarate + H+  (cytosol)
   Genes: FAH
   Evidence: PMID 8364576

142. MAR06782, EC 1.1.1.222, 1.1.1.237
   4-hydroxyphenylpyruvate + H+ + NADH => 4-hydroxyphenyllactate + NAD+  (cytosol)

143. 3-(4-hydroxyphenyl)lactate hydro-lyase (4-coumarate-forming) (MAR06783)
   4-hydroxyphenyllactate => 4-coumarate + H2O  (cytosol)

144. 4-Coumarate:CoA ligase (AMP-forming) (MAR06784), EC 6.2.1.12
   4-coumarate + ATP + CoA => 4-coumaroyl-CoA + AMP + PPi  (cytosol)

145. MAR06785
   4-coumaroyl-CoA + CoA + H2O + NAD+ => 4-hydroxybenzoyl-CoA + acetyl-CoA + H+ + NADH  (cytosol)

146. 4-Hydroxybenzoyl-CoA hydrolase (MAR06786), EC 3.1.2.23
   4-hydroxybenzoyl-CoA + H2O => 4-hydroxybenzoate + CoA + H+  (cytosol)

147. L-Tyrosine:oxygen oxidoreductase (deaminating) (MAR06770), EC 1.4.3.2
   H2O + O2 + tyrosine => 4-hydroxyphenylpyruvate + H+ + H2O2 + NH3  (cytosol)
   Genes: IL4I1
   Evidence: PMID 15865, 3207426, 4396841, 7719646, 7999802

148. L-tyrosine carboxy-lyase (tyramine-forming) (MAR06787), EC 4.1.1.28
   H+ + tyrosine => CO2 + tyramine  (cytosol)
   Genes: DDC

149. S-Adenosyl-L-methionine:tyramine N-methyltransferase (MAR06788), EC 2.1.1.49, 2.1.1.6
   SAM + tyramine => H+ + N-methyltyramine + SAH  (cytosol)
   Genes: COMT or LRRC51 or INMT
   Evidence: PMID 9813302, 10552930

150. MAR06802, EC 2.1.1.-
   N-methyltyramine + SAM => H+ + hordenine + SAH  (cytosol)

151. MAR06803, EC 1.14.18.1
   hordenine + O2 => H2O + N,N-dimethyldopaminequinone  (cytosol)
   Genes: TYR
   Evidence: PMID 10620346

152. tyramine:oxygen oxidoreductase(deaminating)(flavin-containing) (MAR06789), EC 1.4.3.4, 1.4.3.21
   H2O + O2 + tyramine => 4-hydroxyphenylacetaldehyde + H+ + H2O2 + NH3  (cytosol)
   Genes: AOC1 or MAOB or AOC3 or AOC2 or MAOA

153. 4-hydroxyphenylacetaldehyde:NAD+ oxidoreductase (MAR06790), EC 1.2.1.5
   4-hydroxyphenylacetaldehyde + H2O + NAD+ => 4-hydroxyphenylacetate + 2 H+ + NADH  (cytosol)
   Genes: ALDH3B1 or ALDH3A1 or ALDH3B2 or ALDH1A3

154. 4-Hydroxyphenylacetaldehyde:NADP+ oxidoreductase (MAR06791), EC 1.2.1.5
   4-hydroxyphenylacetaldehyde + H2O + NADP+ => 4-hydroxyphenylacetate + 2 H+ + NADPH  (cytosol)
   Genes: ALDH3B1 or ALDH3A1 or ALDH3B2 or ALDH1A3

155. L-Tyrosine,L-dopa:oxygen oxidoreductase (MAR06874), EC 1.14.18.1
   O2 + tyrosine => H2O + L-dopaquinone  (cytosol)
   Genes: TYR

156. MAR06829, EC 2.8.2.-
   3,3-diiodo-L-thyronine + PAPS => 3,3-diiodo-L-thyronine-4-O-sulfate + H+ + PAP  (cytosol)
   Genes: NDST1 or UST or CHST10 or CHST8 or SULT4A1 or CHST5 or HS6ST1 or NDST4 or CHST4 or CHST7 or HS2ST1 or CHST9 or GAL3ST2 or NDST3 or NDST2 or HS6ST2 or SULT1B1 or CHST2 or GAL3ST3 or CHST6 or HS6ST3 or GAL3ST4 or SULT1C4 or SULT1C2
   Evidence: PMID 10199779, 9463486, 8767510, 11397879, 12039030

157. MAR06831, EC 3.1.6.2
   3,3-diiodo-L-thyronine-4-O-sulfate + H2O => 3,3-diiodo-L-thyronine + H+ + sulfate  (cytosol)
   Genes: STS
   Evidence: PMID 8767510, 2765556, 7263841, 11861502, 3988241

Genes: GLYAT, GLYATL2, GLYATL1, IDO1, TDO2, IDO2, AFMID, KYNU, KMO, KYAT3, KYAT1, CAT, ACMSD, GCDH, AADAT, DDC, INMT, AOC1, MAOB, MAOA, ALDH3A2, ALDH2, ALDH1B1, ALDH9A1, ALDH7A1, COMT, LRRC51, GOT1L1, MGST1, GSTO2, GSTP1, MGST2, GSTZ1, GSTT2B, GSTM1, GSTM5, GSTM3, MGST3, GSTO1, HPGDS, GSTM4, GSTA4, GSTA3, GSTA5, GSTK1, GSTM2, GSTA1, GSTA2, GOT1, GOT2, TAT, HPD, MIF, TH, TYR, DBH, PNMT, ALDH3B1, ALDH3A1, ALDH3B2, ALDH1A3, ADHFE1, ADH6, ADH1A, ADH7, ADH1B, ADH5, ADH4, ADH1C, AOC3, AOC2, IL4I1, HGD, FAH, UGT2B10, UGT2A3, UGT2B28, UGT3A1, UGT2B4, UGT1A6, UGT3A2, UGT2B7, UGT2A1, UGT2B15, UGT2B17, UGT2B11, UGT1A5, UGT1A9, UGT1A1, UGT1A8, UGT1A10, UGT1A3, UGT1A7, UGT1A4, PRDX6, EPX, PXDN, LPO, MPO, TPO, CRYZ, DIO3, DIO2, DIO1, NDST1, UST, CHST10, CHST8, SULT4A1, CHST5, HS6ST1, NDST4, CHST4, CHST7, HS2ST1, CHST9, GAL3ST2, NDST3, NDST2, HS6ST2, SULT1B1, CHST2, GAL3ST3, CHST6, HS6ST3, GAL3ST4, SULT1C4, SULT1C2, STS, DCT, TYRP1, FAAH2, PAH